AGORA2 Salmonella enterica subsp enterica serovar Typhimurium str STm1: Vitamin B12 metabolism
Organism: Salmonella enterica subsp enterica serovar Typhimurium str STm1
36 reactions and 30 genes.

- ATP + Cobinamide + H+ <-> Adenosyl cobinamide + triphosphate(5-) in the cytosol. Cobinamide adenyltransferase (EC 2.5.1.17), encoded by B571_RS45315.
- Adenosyl cobinamide + ATP -> Adenosyl cobinamide phosphate + ADP + H+ in the cytosol. Adenosyl cobinamide kinase (EC 2.7.1.156), encoded by B571_RS48020 or (B571_RS44130 or WP_000951812.1).
- Adenosyl cobinamide phosphate + GTP + H+ -> Adenosine-GDP-cobinamide + Diphosphate in the cytosol. Adenosyl cobinamide phosphate guanyltransferase (EC 2.7.1.156), encoded by 1218143.3.2133_35.peg.
- Adenosine-GDP-cobinamide + N1-(alpha-D-ribosyl)-5,6-dimethylbenzimidazole -> Adenosylcobalamin + GMP + H+ in the cytosol. Adenosylcobalamin 5-phosphate synthase (EC 3.1.3.73), encoded by 1218143.3.2132_37.peg.
- Adenosyl cobinamide + GTP -> Adenosyl cobinamide phosphate + GDP + H+ in the cytosol. Adenosyl cobinamide kinase (GTP) (EC 2.7.1.156), encoded by B571_RS48020 or (B571_RS44130 or WP_000951812.1).
- 2 Cob(I)alamin + H+ + NAD+ <-> 2 Cob(II)alamin + NADH in the cytosol. NADH cobIIalamin oxidoreductase (EC 1.16.1.4), encoded by B571_RS47845.
- S-Adenosyl-L-methionine + cobalt-precorrin 3 -> S-Adenosyl-L-homocysteine + cobalt-precorrin 4 in the cytosol. precorrin-3B C17-methyltransferase (EC 2.1.1.131), encoded by 1218143.3.2142_9_24.peg or 1218143.3.2143_9.peg.
- S-Adenosyl-L-methionine + Precorrin 1 <-> S-Adenosyl-L-homocysteine + dihydrosirohydrochlorin in the cytosol. S adenosyl L methionine precorrin 1 C methyltransferase, encoded by B571_RS27630.
- S-Adenosyl-L-methionine + Uroporphyrinogen III <-> S-Adenosyl-L-homocysteine + H+ + Precorrin 1 in the cytosol. S adenosyl L methionine uroporphyrinogen III C methyltransferase, encoded by B571_RS27630.
- S-Adenosyl-L-methionine + dihydrosirohydrochlorin -> S-Adenosyl-L-homocysteine + H+ + Precorrin 3 A in the cytosol. precorrin-2 C20-methyltransferase (EC 2.1.1.130), encoded by 1218143.3.2139.peg.
- dihydrosirohydrochlorin + NAD+ -> H+ + NADH + sirohydrochlorin in the cytosol. sirohydrochlorin dehydrogenase (NAD) (EC 1.3.1.76, 2.1.1.107), encoded by 1218143.3.3537_1.peg or 1218143.3.3537_1.peg.
- Co2+ + sirohydrochlorin -> cobalt-precorrin 2 + H+ in the cytosol. sirohydrochlorin cobaltochelatase, irreversible (EC 4.99.1.3), encoded by 1218143.3.2140_3.peg.
- Fe2+ + sirohydrochlorin -> 3 H+ + Siroheme in the cytosol. sirohydrochlorin ferrochelatase (EC 2.1.1.107, 1.3.1.76, 4.99.1.4), encoded by B571_RS27630 or B571_RS47985.
- S-Adenosyl-L-methionine + cobalt-precorrin 4 -> S-Adenosyl-L-homocysteine + cobalt-precorrin 5 + H+ in the cytosol. precorrin-4 C11-methyltransferase (EC 2.1.1.133), no gene assigned.
- S-Adenosyl-L-methionine + cobalt-precorrin 5 + H2O -> Acetaldehyde + S-Adenosyl-L-homocysteine + cobalt-precorrin 6 + H+ in the cytosol. precorrin-5 C1-methyltransferase (EC 2.1.1.-), no gene assigned.
- cobalt-precorrin 6 + H+ + NADPH -> cobalt-dihydro-precorrin 6 + NADP+ in the cytosol. precorrin-6A reductase (EC 1.3.1.54), encoded by 1218143.3.2141_15.peg.
- 2 S-Adenosyl-L-methionine + cobalt-dihydro-precorrin 6 -> 2 S-Adenosyl-L-homocysteine + CO2 + cobalt-precorrin 8 + H+ in the cytosol. precorrin-6Y C5,15-methyltransferase (decarboxylating) (EC 2.1.1.132), encoded by 1218143.3.2146_21.peg.
- cobalt-precorrin 8 <-> Cobyrinate in the cytosol. precorrin-8X methylmutase (EC 5.4.1.2), encoded by 1218143.3.2142_9_24.peg or 1218143.3.2148_24.peg.
- 2 ATP + Cobyrinate + 2 L-glutamine + H2O -> 2 ADP + Cob(II)yrinate a,c diamide + 2 L-glutamate + H+ + Diphosphate in the cytosol. Cob(II)yrinate a,c-diamide synthase (glutamine-hydrolysing) (EC 6.3.1.-), encoded by 1218143.3.2150_27.peg.
- 2 Cob(II)yrinate a,c diamide + NADH -> 2 Cob(I)yrinate a,c diamide + H+ + NAD+ in the cytosol. cob(II)yrinic acid a,c-diamide reductase (EC 1.16.8.1), no gene assigned.
- ATP + Cob(I)yrinate a,c diamide + H+ -> Adenosyl cobyrinate diamide + triphosphate(5-) in the cytosol. cob(I)yrinic acid a,c-diamide adenosyltransferase (EC 2.5.1.17), encoded by 1218143.3.1762_31.peg or 1218143.3.2165_31.peg.
- Adenosyl cobyrinate diamide + 4 ATP + 4 L-glutamine + 4 H2O -> adenosyl-cobyric acid + 4 ADP + 4 L-glutamate + 4 H+ + 4 phosphate in the cytosol. adenosylcobyric acid synthase (glutamine-hydrolysing) (EC 6.3.5.10), encoded by 1218143.3.2134.peg.
- adenosyl-cobyric acid + 1-Aminopropan-2-ol + ATP -> Adenosyl cobinamide + ADP + H+ + phosphate in the cytosol. adenosylcobinamide-phosphate synthase (EC 6.3.1.10), encoded by 1218143.3.1218.peg.
- adenosyl-cobyric acid + D-1-Aminopropan-2-ol O-phosphate + ATP -> Adenosyl cobinamide phosphate + ADP + H+ + phosphate in the cytosol. adenosylcobinamide-phosphate synthase (EC 6.3.1.10), encoded by 1218143.3.2149.peg.
- S-Adenosyl-L-methionine + Cobalt-precorrin-5b -> S-Adenosyl-L-homocysteine + cobalt-precorrin 6 in the cytosol. Precorrin-5 C1-methyltransferase, step 2, encoded by 1218143.3.2147_13.peg.
- 2 S-Adenosyl-L-methionine + Coproporphyrinogen III -> 2 CO2 + 2 5-Deoxyadenosine + 2 L-methionine + Protoporphyrinogen IX in the cytosol. Oxygen Independent coproporphyrinogen-III oxidase (EC 1.3.99.22), encoded by B571_RS33265.
- 3 Fumarate + Protoporphyrinogen IX -> Protoporphyrin + 3 Succinate in the cytosol. protoporphyrinogen oxidase (anaerobic) (EC 1.3.3.4), encoded by B571_RS28370.
- ATP + L-threonine -> ADP + H+ + L-Threonine O-3-phosphate in the cytosol. L threonine kinase (EC 2.7.1.177), no gene assigned.
- H+ + L-Threonine O-3-phosphate -> D-1-Aminopropan-2-ol O-phosphate + CO2 in the cytosol. threonine-phosphate decarboxylase (EC 4.1.1.81), encoded by 1218143.3.680.peg.
- S-Adenosyl-L-methionine + Precorrin 3B -> S-Adenosyl-L-homocysteine + 3 H+ + Precorrin 4 in the cytosol. precorrin-3B C17-methyltransferase (EC 2.1.1.131), encoded by 1218143.3.2142_9_24.peg or 1218143.3.2143_9.peg.
- S-Adenosyl-L-methionine + Precorrin 4 -> S-Adenosyl-L-homocysteine + H+ + Precorrin 5 in the cytosol. precorrin-4 C11-methyltransferase (EC 2.1.1.133), encoded by 1218143.3.2144.peg.
- H+ + NADPH + Precorrin 6A -> NADP+ + Precorrin 6B in the cytosol. precorrin-6A reductase (EC 1.3.1.54), encoded by 1218143.3.2141_15.peg.
- 2 S-Adenosyl-L-methionine + Precorrin 6B -> 2 S-Adenosyl-L-homocysteine + CO2 + 2 H+ + Precorrin 8 in the cytosol. precorrin-6Y C5,15-methyltransferase (decarboxylating) (EC 2.1.1.132), encoded by 1218143.3.2145_17.peg.
- H+ + Precorrin 8 -> Hydrogenobyrinate in the cytosol. precorrin-8X methylmutase (EC 5.4.1.2), encoded by 1218143.3.2142_9_24.peg or 1218143.3.2148_24.peg.
- 2 ATP + 2 L-glutamine + H2O + Hydrogenobyrinate -> 2 ADP + 2 L-glutamate + H+ + Hydrogenobyrinate a,c diamide + Diphosphate in the cytosol. Hydrogenobyrinate  <=> Hydrogenobyrinate a,c diamide (EC 6.3.5.9, 6.3.5.11), encoded by 1218143.3.2150_27.peg.
- N1-(5-Phospho-alpha-D-ribosyl)-5,6-dimethylbenzimidazole + H2O -> phosphate + N1-(alpha-D-ribosyl)-5,6-dimethylbenzimidazole in the cytosol. alpha-ribazole 5-phosphate phosphatase (EC 3.1.3.-), encoded by B571_RS35160.

Genes: 1218143.3.2133_35.peg, 1218143.3.1218.peg, 1218143.3.2149.peg, 1218143.3.2134.peg, B571_RS48020, B571_RS44130, WP_000951812.1, 1218143.3.2132_37.peg, B571_RS45315, B571_RS47845, 1218143.3.2142_9_24.peg, 1218143.3.2143_9.peg, 1218143.3.2147_13.peg, 1218143.3.2146_21.peg, 1218143.3.2141_15.peg, 1218143.3.2148_24.peg, B571_RS33265, 1218143.3.1762_31.peg, 1218143.3.2165_31.peg, 1218143.3.2150_27.peg, B571_RS27630, 1218143.3.2144.peg, 1218143.3.2139.peg, 1218143.3.2145_17.peg, B571_RS28370, B571_RS35160, 1218143.3.2140_3.peg, 1218143.3.3537_1.peg, B571_RS47985, 1218143.3.680.peg